allOutput (diCenzo-GC/S_meliloti_pSymA_swapping): Amino sugar and nucleotide sugar metabolism
Organism: an organism or community that the file does not name
16 reactions and 25 genes.
The model file names no subsystems; reactions are grouped by the subsystem or pathway that their identifiers have in BiGG, VMH, KEGG or MetaCyc, so a group may be only a fragment of its pathway.

reaction | equation | compartment | EC | gene rule | PMID
rxn00016_c0: Hexosaminidase | H2O + Chitobiose -> 2 N-Acetyl-D-glucosamine | cytosol | 3.2.1.52 | Annotation_Ak83.CDS.10357 | -
rxn00892: ATP:N-acetyl-D-glucosamine 6-phosphotransferase | N-Acetyl-D-glucosamine + ATP <-> ADP + N-Acetyl-D-glucosamine 6-phosphate | cytosol | 2.7.1.59 | smc02875 or smc02875 | -
rxn01484_c0: N-Acetyl-D-glucosamine-6-phosphate amidohydrolase | H2O + N-Acetyl-D-glucosamine 6-phosphate <-> Acetate + D-Glucosamine phosphate | cytosol | 3.5.1.25 | smc02878 or (smc02878) | -
rxn00552_c0: D-Glucosamine-6-phosphate ketol-isomerase(deaminating) | H2O + D-Glucosamine phosphate -> NH3 + D-fructose-6-phosphate | cytosol | 3.5.99.6 | (Annotation_Ak83.CDS.10458 or smc02877) or ((smc02877)) | -
rxn01439: ATP:D-glucosamine phosphotransferase | ATP + GLUM <-> ADP + D-Glucosamine phosphate | cytosol | 2.7.1.1, 2.7.1.8 | smc02875 or smc02875 | -
rxn01485_c0: D-Glucosamine 1-phosphate 1,6-phosphomutase | D-Glucosamine1-phosphate <-> D-Glucosamine phosphate | cytosol | 5.4.2.10 | (smc00637) or ((smc00637)) | -
rxn01075: UDP-L-arabinose 4-epimerase | UDP-L-arabinose <-> UDP-xylose | cytosol | 5.1.3.5 | Annotation_Ak83.CDS.9206 | -
rxn01322_c0: N-Acetylneuraminate pyruvate-lyase | Neu5Ac <-> Pyruvate + N-Acetyl-D-mannosamine | cytosol | 2.7.1.59, 4.1.3.3, 4.2.1.66 | Annotation_Ak83.CDS.9355 | -
rxn01951_c0: ATP:N-acyl-D-mannosamine 6-phosphotransferase | ATP + N-Acetyl-D-mannosamine <-> ADP + N-Acetylmannosamine 6-phosphate | cytosol | 2.7.1.60 | smc02880 or smc02880 | -
rxn01750_c0: CDPglucose 4,6-hydro-lyase | CDP-glucose -> H2O + CDP-4-dehydro-6-deoxy-D-glucose | cytosol | 4.2.1.45 | Annotation_Ak83.CDS.9961 | -
rxn02285_c0: UDP-N-acetylmuramate:NADP+ oxidoreductase | NADP + UDP-MurNAc <-> NADPH + H+ + UDP-N-acetylglucosamine enolpyruvate | cytosol | 1.1.1.158, 1.3.1.98 | smc01868 or (smc01868) | -
rxn03638_c0: Acetyl-CoA:D-glucosamine-1-phosphate N-acetyltransferase | Acetyl-CoA + D-Glucosamine1-phosphate -> CoA + H+ + N-Acetyl-D-glucosamine1-phosphate | cytosol | 2.3.1.157 | (smc00232 and smc00232) or ((smc00232 and smc00232) or ((Annotation_Ak83.CDS.10630) and (Annotation_Ak83.CDS.10630))) | -
rxn00293_c0: UTP:N-acetyl-alpha-D-glucosamine-1-phosphate uridylyltransferase | UTP + N-Acetyl-D-glucosamine1-phosphate <-> PPi + UDP-N-acetylglucosamine | cytosol | 2.7.7.23 | (smc00232 and smc00232) or ((smc00232 and smc00232) or ((Annotation_Ak83.CDS.10630) and (Annotation_Ak83.CDS.10630))) | -
rxn00295_c0: UDP-N-acetyl-D-glucosamine 4-epimerase | UDP-N-acetylglucosamine <-> UDP-N-acetyl-D-galactosamine | cytosol | 5.1.3.2, 5.1.3.7 | (Annotation_Ak83.CDS.10127 or smc02252 or smc01324 or smc04145 or smc00430 or Annotation_Ak83.CDS.9206 or Annotation_Ak83.CDS.10448 or smc03963) or ((smc02252 or smc01324 or smc04145 or smc00430 or smc03963) or (Annotation_Ak83.CDS.8835 or Annotation_Ak83.CDS.8348 or Annotation_Ak83.CDS.10626)) | -
rxn00461_c0: Phosphoenolpyruvate:UDP-N-acetyl-D-glucosamine | Phosphoenolpyruvate + UDP-N-acetylglucosamine -> H+ + Phosphate + UDP-N-acetylglucosamine enolpyruvate | cytosol | 2.5.1.7 | smc02305 or (smc02305) | -
rxn04027: UDP-6-sulfo-6-deoxyglucose sulfohydrolase | UDP-glucose + Sulfite <-> H2O + UDP-6-sulfoquinovose | cytosol | 3.13.1.1 | smc03961 or smc03961 | -

Genes: Annotation_Ak83.CDS.10357, smc00232, Annotation_Ak83.CDS.10630, Annotation_Ak83.CDS.10127, smc02252, smc01324, smc04145, smc00430, Annotation_Ak83.CDS.9206, Annotation_Ak83.CDS.10448, smc03963, Annotation_Ak83.CDS.8835, Annotation_Ak83.CDS.8348, Annotation_Ak83.CDS.10626, smc02305, Annotation_Ak83.CDS.10458, smc02877, smc02875, Annotation_Ak83.CDS.9355, smc02878, smc00637, Annotation_Ak83.CDS.9961, smc02880, smc01868, smc03961